NAD metabolism in Lachnoclostridium nov ERR2230065
Subsystem of AGORA2 Lachnoclostridium nov ERR2230065, a genome-scale metabolic model of Lachnoclostridium nov ERR2230065, version 2.01. It holds 16 reactions and 16 genes.
Reactions are grouped by the subsystem they have in other AGORA2 strains.

reaction | equation | compartment | EC | gene rule | PMID
L-aspartate oxidase | L-aspartate + H2O + O2 -> Hydrogen peroxide + Ammonium + Oxaloacetate | cytoplasm | 1.4.3.16 | ERR2230065.contigs.RAST.CDS.1469 | -
L-aspartate oxidase | L-aspartate + Fumarate -> H+ + Iminoaspartate + Succinate | cytoplasm | 1.4.3.16 | - | -
quinolinate synthase | Dihydroxyacetone phosphate + Iminoaspartate -> 2 H2O + phosphate + quinolinate(2-) | cytoplasm | 4.1.99.- | ERR2230065.contigs.RAST.CDS.2354 | -
Nicotinate-Nucleotide Diphosphorylase (Carboxylating) | 2 H+ + 5-Phospho-alpha-D-ribose 1-diphosphate + quinolinate(2-) -> CO2 + Nicotinate D-ribonucleotide + Diphosphate | cytoplasm | 2.4.2.19 | ERR2230065.contigs.RAST.CDS.1470 | -
Nicotinate-Nucleotide Adenylyltransferase | ATP + H+ + Nicotinate D-ribonucleotide -> Deamino-NAD+ + Diphosphate | cytoplasm | 2.7.7.1, 2.7.7.18 | ERR2230065.contigs.RAST.CDS.2092 | -
NAD synthase (nh3) | ATP + Deamino-NAD+ + Ammonium -> AMP + H+ + NAD+ + Diphosphate | cytoplasm | 6.3.1.5, 6.3.5.1 | ERR2230065.contigs.RAST.CDS.1270 | -
NAD Synthase (Glutamine-Hydrolysing) | ATP + Deamino-NAD+ + L-glutamine + H2O -> AMP + L-glutamate + H+ + NAD+ + Diphosphate | cytoplasm | 6.3.5.1 | ERR2230065.contigs.RAST.CDS.1270 | -
Nicotinate-nucleotide dimethylbenzimidazole phosphoribosyltransferase | 5,6-Dimethylbenzimidazole + Nicotinate D-ribonucleotide -> N1-(5-Phospho-alpha-D-ribosyl)-5,6-dimethylbenzimidazole + H+ + Nicotinate | cytoplasm | 2.4.2.21 | ERR2230065.contigs.RAST.CDS.904 | -
NAPRTase | H+ + Nicotinate + 5-Phospho-alpha-D-ribose 1-diphosphate -> Nicotinate D-ribonucleotide + Diphosphate | cytoplasm | 2.4.2.11 | ERR2230065.contigs.RAST.CDS.2727 | -
Nicotinate D-Ribonucleotide Phosphohydrolase | H2O + Nicotinate D-ribonucleotide -> Nicotinate D-ribonucleoside + phosphate | cytoplasm | 3.1.3.-, 3.1.3.5 | ERR2230065.contigs.RAST.CDS.1917 or ERR2230065.contigs.RAST.CDS.88 or ERR2230065.contigs.RAST.CDS.2636 or ERR2230065.contigs.RAST.CDS.203 | -
nucleotide phosphatase | H+ + Nicotinate + alpha-D-Ribose 1-phosphate <-> Nicotinate D-ribonucleoside + phosphate | cytoplasm | 2.4.2.1 | ERR2230065.contigs.RAST.CDS.1090 | -
L-aspartate oxidase | L-aspartate + O2 -> Hydrogen peroxide + H+ + Iminoaspartate | cytoplasm | 1.4.3.16 | ERR2230065.contigs.RAST.CDS.1469 | -
NAD Kinase | ATP + NAD+ -> ADP + H+ + NADP+ | cytoplasm | 2.7.1.23 | ERR2230065.contigs.RAST.CDS.2344 | -
NAD kinase (dTTP) | dTTP + NAD+ -> dTDP + H+ + NADP+ | cytoplasm | 2.7.1.23 | ERR2230065.contigs.RAST.CDS.2344 | -
Purine-Nucleoside Phosphorylase | phosphate + N-Ribosylnicotinamide <-> H+ + Nicotinamide + alpha-D-Ribose 1-phosphate | cytoplasm | 2.4.2.-, 2.4.2.1 | ERR2230065.contigs.RAST.CDS.1090 | -
nicotinamidase | H2O + Nicotinamide -> Nicotinate + Ammonium | cytoplasm | 3.5.1.19 | ERR2230065.contigs.RAST.CDS.252 or ERR2230065.contigs.RAST.CDS.251 or ERR2230065.contigs.RAST.CDS.280 | -